One subsystem of nl2_transposed_filled_constrained (YahyaFarooqi/AntiGEM), a genome-scale metabolic model of Bacillus subtilis subsp. subtilis str. 168: 4 reactions and 6 genes.
The model file names no subsystems; reactions are grouped by the subsystem or pathway that their identifiers have in BiGG, VMH, KEGG or MetaCyc, so a group may be only a fragment of its pathway.

reaction | equation | compartment | EC | gene rule | PMID
Phosphoribosylformylglycinamidine synthase | ATP + N2-Formyl-N1-(5-phospho-D-ribosyl)glycinamide + L-Glutamine + H2O → ADP + 2-(Formamido)-N1-(5-phospho-D-ribosyl)acetamidine + L-Glutamate + 2 H+ + Phosphate | cytosol | 6.3.5.3 | purL and purQ and purS | -
Phosphoribosylaminoimidazole synthetase | ATP + 2-(Formamido)-N1-(5-phospho-D-ribosyl)acetamidine → ADP + 5-amino-1-(5-phospho-D-ribosyl)imidazole + H+ + Phosphate | cytosol | 6.3.3.1 | purM | -
3  nucleotidase  3  AMP | 3 AMP + H2O ⇌ Adenosine + Phosphate | cytosol | 3.1.3.6 | yfkN | -
Uridylate kinase (dUMP) | ATP + DUMP ⇌ ADP + DUDP | cytosol | 2.7.4.13, 2.7.4.4, 2.7.4.9 | tmk | -

Genes: purM, purL, purQ, purS, yfkN, tmk

Subsystem: Nucleotides and nucleic acids